Organism: Homo sapiens
Category: Metabolite Pathway / Metabolic

Summary:
A triglyceride (TG, triacylglycerol, TAG, or triacylglyceride) is an ester derived from glycerol and three fatty acids. Triglycerides are the main constituents of body fat in humans and other animals, as well as vegetable fat. They are also present in the blood to enable the bidirectional transference of adipose fat and blood glucose from the liver, and are a major component of human skin oils. (Wikipedia) De novo biosynthesis of triglycerides is also known as the phosphatidic acid pathway, and it is mainly associated with the liver and adipose tissue. All membrane-localized enzymes are coloured dark green in the image. First, dihydroxyacetone phosphate (or glycerone phosphate) from glycolysis is used by the cytosolic enzyme glycerol-3-phosphate dehydrogenase [NAD(+)] to synthesize sn-glycerol 3-phosphate. Second, the mitochondrial outer membrane enzyme glycerol-3-phosphate acyltransferase esterifies an acyl-group to the sn-1 position of sn-glycerol 3-phosphate to form 1-acyl-sn-glycerol 3-phosphate (lysophosphatidic acid or LPA). The next three steps are localized to the endoplasmic reticulum membrane. The enzyme 1-acyl-sn-glycerol-3-phosphate acyltransferase converts LPA into phosphatidic acid (1,2-diacyl-sn-glycerol 3-phosphate) by esterifying an acyl-group to the sn-2 position of the glycerol backbone. Next, magnesium-dependent phosphatidate phosphatase catalyzes the conversion of phosphatidic acid into diacylglycerol. Last, the enzyme diacylglycerol O-acyltransferase synthesizes triacylglycerol from diacylglycerol and a fatty acyl-CoA.

Reactions:
1. NADH + Dihydroxyacetone phosphate + Hydrogen Ion => NAD + Glycerol 3-phosphate; enzyme: Glycerol-3-phosphate dehydrogenase [NAD(+)], cytoplasmic (GPD1)
2. Tetradecanoyl-CoA + Glycerol 3-phosphate => Coenzyme A + LPA(14:0/0:0); enzyme: Glycerol-3-phosphate acyltransferase 1, mitochondrial (GPAM)
3. LPA(14:0/0:0) + cis-Vaccenoyl-CoA => Coenzyme A + PA(14:0/18:1(11Z)); enzyme: 1-acyl-sn-glycerol-3-phosphate acyltransferase alpha (AGPAT1)
4. Water + PA(14:0/18:1(11Z)) => DG(14:0/18:1(11Z)/0:0) + Phosphate; enzyme: Phosphatidate phosphatase LPIN1 (LPIN1)
5. DG(14:0/18:1(11Z)/0:0) + Tetradecanoyl-CoA => Coenzyme A + TG(14:0/18:1(11Z)/14:0); enzyme: Diacylglycerol O-acyltransferase 1 (DGAT1)

Linked pathways:
Glycolysis via Dihydroxyacetone phosphate

Proteins:
Glycerol-3-phosphate acyltransferase 1, mitochondrial (GPAM, Q9HCL2); Glycerol-3-phosphate dehydrogenase [NAD(+)], cytoplasmic (GPD1, P21695); 1-acyl-sn-glycerol-3-phosphate acyltransferase alpha (AGPAT1, Q99943); Diacylglycerol O-acyltransferase 1 (DGAT1, O75907); Phosphatidate phosphatase LPIN1 (LPIN1, Q14693)

Metabolites:
Coenzyme A; DG(14:0/18:1(11Z)/0:0); Dihydroxyacetone phosphate; Glycerol 3-phosphate; Hydrogen Ion; LPA(14:0/0:0); NAD; NADH; PA(14:0/18:1(11Z)); Phosphate; TG(14:0/18:1(11Z)/14:0); Tetradecanoyl-CoA; Water; cis-Vaccenoyl-CoA

References:
PMID 18238778, PMID 21873652, PMID 16214399, PMID 8944226, PMID 24549054, PMID 7772607, PMID 14702039, PMID 17974005

Pathway: De Novo Triacylglycerol Biosynthesis TG(14:0/18:1(11Z)/14:0) (SMP0016437, PW017312)